One subsystem of Path2Models BMID000000141342, a genome-scale metabolic model of Caulobacter crescentus (strain ATCC 19089 / CB15): 1 reaction and 3 genes.
The model assigns no subsystems; reactions are grouped by the KEGG pathway of their KEGG reaction, so a group may be only a fragment of its pathway. Arrows are two-way because the pipeline did not curate directions.

1. dTDPglucose 4,6-hydro-lyase, EC 4.2.1.46
   H2O + dTDP-4-dehydro-6-deoxy-alpha-D-glucose <=> dTDP-alpha-D-glucose  (intracellular)
   Genes: CC_1146 or CC_3629 or MetaCyc_CC3629_MONOMER

Genes: CC_1146, CC_3629, MetaCyc_CC3629_MONOMER

Subsystem: Biosynthesis of vancomycin group antibiotics